Pyrimidine catabolism in Cutibacterium acnes TypeIA2 P acn31
Subsystem of AGORA2 Cutibacterium acnes TypeIA2 P acn31, a genome-scale metabolic model of Cutibacterium acnes TypeIA2 P acn31, version 2.01. It holds 16 reactions and 18 genes.

- 2-Deoxy-5-hydroxymethylcytidine-5-diphosphate + ATP <-> 2-Deoxy-5-hydroxymethylcytidine-5-triphosphate + ADP in the cytosol. ATP:2-deoxy-5-hydroxymethylcytidine-5-diphosphate phosphotransferase, encoded by WP_002515614.1.
- dCMP + H2O + H+ -> dUMP + Ammonium in the cytosol. dCMP deaminase irreversible, encoded by TIA2EST36_RS09625 or WP_041445618.1.
- dUMP + H2O -> Deoxyuridine + phosphate in the cytosol. 5-Nucleotidase (dUMP) (EC 3.1.3.5, 3.1.3.89), encoded by TIA2EST36_RS10275 or TIA2EST36_RS10280.
- dCTP + 2 H2O -> dUMP + Ammonium + Diphosphate in the cytosol. dCTP aminohydrolase (dUMP-forming), encoded by TIA2EST36_RS08545 or WP_002514731.1.
- (S)-dihydroorotate + NAD+ -> H+ + NADH + Orotate in the cytosol. NAD dependent dihydoorotic acid dehydrogenase, encoded by 1114969.3.1039_10.peg or 1114969.3.1040_11.peg.
- dUTP + H2O -> dUMP + H+ + Diphosphate in the cytosol. DUTP Diphosphatase (EC 3.6.1.-, 3.6.1.23, 3.6.1.9), encoded by (TIA2EST36_RS05215 or WP_002517815.1) or (TIA2EST36_RS10990 or WP_002516473.1).
- dCMP + H2O -> Deoxycytidine + phosphate in the cytosol. 5-Nucleotidase (dCMP) (EC 3.1.3.5, 3.1.3.89), encoded by TIA2EST36_RS10280 or TIA2EST36_RS10275.
- Deoxycytidine + H2O + H+ -> Deoxyuridine + Ammonium in the cytosol. Deoxycytidine Deaminase (EC 3.5.4.5), encoded by (WP_002514731.1 or TIA2EST36_RS08545) or TIA2EST36_RS08610.
- CMP + H2O -> Cytidine + phosphate in the cytosol. 5-Nucleotidase (CMP) (EC 3.1.3.5, 3.1.3.91), encoded by TIA2EST36_RS10280 or TIA2EST36_RS10275.
- Cytidine + H2O + H+ -> Ammonium + Uridine in the cytosol. Cytidine Deaminase (EC 3.5.4.5), encoded by (WP_002514731.1 or TIA2EST36_RS08545) or TIA2EST36_RS08610.
- dTMP + H2O -> phosphate + Thymidine in the cytosol. 5-Nucleotidase (dTMP) (EC 3.1.3.35, 3.1.3.5, 3.1.3.89), encoded by TIA2EST36_RS10275 or TIA2EST36_RS10280.
- phosphate + Thymidine <-> 2-Deoxy-D-ribose 1-phosphate + Thymine in the cytosol. Thymidine Phosphorylase (EC 2.4.2.2, 2.4.2.4), encoded by WP_002516498.1 or TIA2EST36_RS06820.
- H+ + NADH + Thymine -> 5,6-dihydrothymine + NAD+ in the cytosol. 5, 6-Dihydrothymine:NAD+ Oxidoreductase (EC 1.3.1.1), encoded by WP_002543823.1.
- H2O + P1,P4-Bis(5-uridyl) tetraphosphate; UppppU <-> 2 H+ + UMP + UTP in the cytosol. P1,P4-Bis(5-nucleosyl)-tetraphosphate nucleotidohydrolase (EC 3.6.1.17), encoded by TIA2EST36_RS06860.
- H2O + UMP -> phosphate + Uridine in the cytosol. 5-Nucleotidase (UMP) (EC 3.1.3.5), encoded by TIA2EST36_RS10280 or TIA2EST36_RS10275.
- 5,6-dihydrouracil + NAD+ -> H+ + NADH + uracil in the cytosol. 5, 6-Dihydrouracil:NAD+ Oxidoreductase (EC 1.3.1.1), encoded by WP_002543823.1.

Genes: WP_002515614.1, WP_002514731.1, TIA2EST36_RS08545, TIA2EST36_RS08610, TIA2EST36_RS09625, WP_041445618.1, 1114969.3.1039_10.peg, 1114969.3.1040_11.peg, TIA2EST36_RS05215, WP_002517815.1, TIA2EST36_RS10990, WP_002516473.1, TIA2EST36_RS10275, TIA2EST36_RS10280, WP_002516498.1, TIA2EST36_RS06820, TIA2EST36_RS06860, WP_002543823.1